One subsystem of BR_LR_Cellulose (itsamit/BovineGut), a genome-scale metabolic model of an organism or community that the file does not name: 6 reactions and 3 genes.
The model file names no subsystems; reactions are grouped by the subsystem or pathway that their identifiers have in BiGG, VMH, KEGG or MetaCyc, so a group may be only a fragment of its pathway.

- Taurochenodeoxycholate + H2O ⇌ Taurine + Chenodiol in the c0lr. chenodeoxycholoyltaurine amidohydrolase (EC 3.5.1.24, 3.5.1.74), encoded by fig|6666666.1104740.peg.1193 or fig|6666666.1104740.peg.1235.
- Taurocholate + H2O ⇌ Taurine + Cholate in the c0lr. Taurocholate amidohydrolase (EC 3.5.1.24), encoded by fig|6666666.1104740.peg.1235 or fig|6666666.1104740.peg.1193.
- Glycocholate + H2O ⇌ Cholate + Glycine in the c0lr. Glycocholate amidohydrolase (EC 3.5.1.24), encoded by fig|6666666.1104740.peg.1193 or fig|6666666.1104740.peg.1235.
- Glycochenodeoxycholate + H2O ⇌ Glycine + Chenodiol in the c0lr. Glycochenodeoxycholate amidohydrolase (EC 3.5.1.24), encoded by fig|6666666.1104740.peg.1193 or fig|6666666.1104740.peg.1235.
- Choloyl-CoA + Propionyl-CoA ⇌ 3alpha,7alpha,12alpha-Trihydroxy-5beta-24-oxocholestanoyl-CoA + CoA in the c0lr. 3alpha 7alpha 12alpha trihydroxy 5beta cholanoyl CoA propanoyl CoA C acyltransferase (EC 2.3.1.176), encoded by fig|6666666.1104740.peg.67.
- Chenodeoxycholoyl-CoA + Propionyl-CoA ⇌ 3alpha,7alpha-Dihydroxy-5beta-24-oxocholestanoyl-CoA + CoA in the c0lr. Propanoyl-CoA:acetyl-CoA C-acyltransferase (EC 2.3.1.176), encoded by fig|6666666.1104740.peg.67.

Genes: fig|6666666.1104740.peg.1193, fig|6666666.1104740.peg.1235, fig|6666666.1104740.peg.67

Subsystem: Primary bile acid biosynthesis